# D-Amino acid metabolism - Candidatus Arthromitus sp. SFB-mouse-NL
KEGG pathway aso00470
Organism: Candidatus Arthromitus sp. SFB-mouse-NL (Prokaryotes > Bacteria > Clostridia > Neoarthromitus)
Genes are placed on KEGG's reference pathway by orthology. The organism may not use every step.
Class: Metabolism > Metabolism of other amino acids

## Reactions
  L-Alanine <=> D-Alanine (R00401, EC 5.1.1.1). Catalysed by alanine racemase: alr1 (SFBmNL_00078), alr2 (SFBmNL_00230).
  D-Alanine => D-Alanyl-D-alanine. ATP + 2 D-Alanine <=> ADP + Orthophosphate + D-Alanyl-D-alanine (R01150, EC 6.3.2.4). Catalysed by D-alanine-D-alanine ligase: SFBmNL_01377.
  D-Glutamate => UDP-N-acetylmuramoyl-L-alanyl-D-glutamate. ATP + UDP-N-acetylmuramoyl-L-alanine + D-Glutamate <=> ADP + Orthophosphate + UDP-N-acetylmuramoyl-L-alanyl-D-glutamate (R02783, EC 6.3.2.9). Catalysed by UDP-N-acetylmuramoylalanine--D-glutamate ligase: murD (SFBmNL_01560).
  L-Glutamate <=> D-Glutamate (R00260, EC 5.1.1.3). Catalysed by glutamate racemase: murI (SFBmNL_01612).
  LL-2,6-Diaminoheptanedioate <=> meso-2,6-Diaminoheptanedioate (R02735, EC 5.1.1.7). Catalysed by diaminopimelate epimerase: dapF (SFBmNL_00232).
  meso-2,6-Diaminoheptanedioate => L-Lysine. meso-2,6-Diaminoheptanedioate <=> L-Lysine + CO2 (R00451, EC 4.1.1.20). Catalysed by diaminopimelate decarboxylase: lisA (SFBmNL_00163).

## Compounds on the reference map, across all species
Pyruvate; L-Glutamate; 2-Oxoglutarate; Oxaloacetate; Glycine; L-Alanine; L-Lysine; L-Aspartate; L-Arginine; L-Glutamine; L-Serine; L-Methionine; L-Ornithine; L-Phenylalanine; Acetaldehyde; L-Cysteine; D-Alanine; Putrescine; L-Histidine; L-Proline; Phenylpyruvate; L-Threonine; D-Glutamate; D-Aspartate; 5-Aminopentanoate; 2,5-Dioxopentanoate; D-Ornithine; N-Acetyl-L-glutamate; LL-2,6-Diaminoheptanedioate; meso-2,6-Diaminoheptanedioate; UDP-N-acetylmuramoyl-L-alanyl-D-glutamate; D-Lysine; D-Serine; D-Proline; D-Arginine; D-Cysteine; D-Glutamine; D-Threonine; D-Methionine; D-Alanyl-D-alanine; 5-Amino-2-oxopentanoic acid; Hydroxyproline; 4-Methylthio-2-oxobutanoic acid; Bacitracin; Cadaverine; D-Lombricine; 5-Oxo-D-proline; D-Phenylalanine; N-Phospho-D-lombricine; 6-Amino-2-oxohexanoate; 2-Amino-4-oxopentanoic acid; cis-4-Hydroxy-D-proline; 1-Pyrroline-2-carboxylate; 5-Guanidino-2-oxopentanoate; 5-D-Glutamyl-D-glutamyl-peptide; (2R,4S)-2,4-Diaminopentanoate; O-D-Alanyl-poly(ribitol phosphate); 1-Pyrroline-4-hydroxy-2-carboxylate; D-Alanyl-alanyl-poly(glycerolphosphate); (2R,5S)-2,5-Diaminohexanoate; N-Acetyl-D-phenylalanine; 2-Amino-5-oxohexanoate; Linatine; 2-Oxo-4-hydroxy-5-aminovalerate; Pyrrole-2-carboxylate; D-Histidine; Staphylopine; (2S)-2-Amino-4-{[(1R)-1-carboxy-2-(1H-imidazol-4-yl)ethyl]amino}butanoate; N-Acetyl-D-glutamate

## Related pathways
  Glycolysis / Gluconeogenesis; Citrate cycle (TCA cycle); Alanine, aspartate and glutamate metabolism; Glycine, serine and threonine metabolism; Cysteine and methionine metabolism; Lysine biosynthesis; Arginine and proline metabolism; Peptidoglycan biosynthesis; Pyruvate metabolism
